Amino sugar and nucleotide sugar metabolism in Treponema pallidum subsp. pertenue (strain Gauthier)
Subsystem of Path2Models BMID000000140778, a genome-scale metabolic model of Treponema pallidum subsp. pertenue (strain Gauthier). It holds 13 reactions and 6 genes.
The model assigns no subsystems; reactions are grouped by the KEGG pathway of their KEGG reaction, so a group may be only a fragment of its pathway. Arrows are two-way because the pipeline did not curate directions.

- H(+) + D-mannopyranose 6-phosphate(2-) + ADP <-> D-mannopyranose + ATP in the intracellular. ATP:D-mannose 6-phosphotransferase (EC 2.7.1.1, 2.7.1.7), encoded by TPEGAU_0505.
- 2 H(+) + D-mannopyranose 6-phosphate(2-) + Protein histidine <-> D-mannopyranose + Protein N(pi)-phospho-L-histidine in the intracellular. Protein-N(pai)-phosphohistidine:sugar N(pai)-phosphotransferase (EC 2.7.1.69), encoded by TPEGAU_0505.
- UDP-N-acetyl-alpha-D-glucosamine(2-) + phosphoenolpyruvate <-> UDP-N-acetyl-3-O-(1-carboxylatovinyl)-alpha-D-glucosamine + phosphate in the intracellular. Phosphoenolpyruvate:UDP-N-acetyl-D-glucosamine 1-carboxyvinyl-transferase (EC 2.5.1.7), encoded by TPEGAU_0029.
- H(+) + NADH(2-) + UDP-N-acetyl-3-O-(1-carboxylatovinyl)-alpha-D-glucosamine <-> UDP-N-acetyl-alpha-D-muramate + NAD(+) in the intracellular. UDP-N-acetylmuramate:NADP+ oxidoreductase (EC 1.1.1.158), encoded by TPEGAU_0090.
- H(+) + UDP-N-acetyl-3-O-(1-carboxylatovinyl)-alpha-D-glucosamine + NADPH <-> NADP(+) + UDP-N-acetyl-alpha-D-muramate in the intracellular. UDP-N-acetylmuramate:NADP+ oxidoreductase (EC 1.1.1.158), encoded by TPEGAU_0090.
- beta-D-fructofuranose 6-phosphate(2-) <-> alpha-D-glucose 6-phosphate(2-) in the intracellular. alpha-D-Glucose 6-phosphate ketol-isomerase (EC 5.3.1.9), encoded by TPEGAU_0475.
- alpha-D-glucose 6-phosphate(2-) <-> alpha-D-glucose 1-phosphate(2-) in the intracellular. alpha-D-Glucose 1-phosphate 1,6-phosphomutase (EC 5.4.2.10, 5.4.2.2, 5.4.2.5, 5.4.2.6, 5.4.2.8), encoded by TPEGAU_0642.
- H(+) + alpha-D-glucose 6-phosphate(2-) + ADP <-> ATP + alpha-D-glucose in the intracellular. ATP:alpha-D-glucose 6-phosphotransferase (EC 2.7.1.1, 2.7.1.2), encoded by TPEGAU_0505.
- an oligophosphate + alpha-D-glucose <-> an oligophosphate + alpha-D-glucose 6-phosphate(2-) in the intracellular. Polyphosphate:D-glucose 6-phosphotransferase (EC 2.7.1.63), encoded by TPEGAU_0505.
- H(+) + ADP + beta-D-fructofuranose 6-phosphate(2-) <-> beta-D-fructofuranose + ATP in the intracellular. ATP:D-fructose 6-phosphotransferase (EC 2.7.1.1, 2.7.1.4), encoded by TPEGAU_0505.
- L-glutamine zwitterion + beta-D-fructofuranose 6-phosphate(2-) <-> 2-ammonio-2-deoxy-D-glucopyranose 6-phosphate(1-) + L-glutamate in the intracellular. L-glutamine:D-fructose-6-phosphate isomerase (deaminating) (EC 2.6.1.16), encoded by TPEGAU_0861.
- H(+) + 2-ammonio-2-deoxy-D-glucopyranose 6-phosphate(1-) + ADP <-> ATP + 2-ammonio-2-deoxy-D-glucopyranose in the intracellular. ATP:D-glucosamine 6-phosphotransferase (EC 2.7.1.1, 2.7.1.59, 2.7.1.8), encoded by TPEGAU_0505.
- H2O + 2-ammonio-2-deoxy-D-glucopyranose 6-phosphate(1-) <-> NH4(+) + beta-D-fructofuranose 6-phosphate(2-) in the intracellular. D-glucosamine-6-phosphate aminohydrolase (ketol isomerizing) (EC 3.5.99.6), encoded by TPEGAU_0861.